Pathway: Citrate cycle (TCA cycle) - Curtobacterium sp. MR_MD2014
KEGG pathway cum00020
Organism: Curtobacterium sp. MR_MD2014 (Prokaryotes > Bacteria > Actinomycetota > Curtobacterium)
Projected from a reference pathway through KEGG orthologs, so not all of it need apply to this organism.
Class: Metabolism > Carbohydrate metabolism

[Citrate cycle (TCA cycle, Krebs cycle) (module M00009, complete in this genome)]
Step 1: Acetyl-CoA + Oxaloacetate <=> Citrate. Citrate + CoA <=> Acetyl-CoA + H2O + Oxaloacetate (R00351, EC 2.3.3.1). Catalysed by citrate synthase: NI26_04190.
Step 2: Citrate <=> Isocitrate. Citrate <=> cis-Aconitate + H2O (R01325, EC 4.2.1.3). Catalysed by aconitate hydratase A / 2-methylisocitrate dehydratase: acnA (NI26_07275). Then: Isocitrate <=> cis-Aconitate + H2O (R01900, EC 4.2.1.3). Catalysed by aconitate hydratase A / 2-methylisocitrate dehydratase: acnA. Alternatively: Citrate <=> Isocitrate (R01324, EC 4.2.1.3). Catalysed by aconitate hydratase A / 2-methylisocitrate dehydratase: acnA.
Step 3: Isocitrate => 2-Oxoglutarate. Isocitrate + NADP+ <=> Oxalosuccinate + NADPH + H+ (R01899, EC 1.1.1.42). Catalysed by isocitrate dehydrogenase: NI26_15665. Then: Oxalosuccinate <=> 2-Oxoglutarate + CO2 (R00268, EC 1.1.1.42). Catalysed by isocitrate dehydrogenase: NI26_15665. Alternatively: Isocitrate + NADP+ <=> 2-Oxoglutarate + CO2 + NADPH + H+ (R00267, EC 1.1.1.42). Catalysed by isocitrate dehydrogenase: NI26_15665.
Step 4: 2-Oxoglutarate + Enzyme N6-(lipoyl)lysine => [Dihydrolipoyllysine-residue succinyltransferase] S-succinyldihydrolipoyllysine. 2-Oxoglutarate + Thiamin diphosphate <=> 3-Carboxy-1-hydroxypropyl-ThPP + CO2 (R00621, EC 1.2.4.2). Catalysed by multifunctional 2-oxoglutarate metabolism enzyme: kgd (NI26_09470). Then: 3-Carboxy-1-hydroxypropyl-ThPP + Enzyme N6-(lipoyl)lysine <=> [Dihydrolipoyllysine-residue succinyltransferase] S-succinyldihydrolipoyllysine + Thiamin diphosphate (R03316, EC 1.2.4.2). Catalysed by multifunctional 2-oxoglutarate metabolism enzyme: kgd. Alternatively: 2-Oxoglutarate + Enzyme N6-(lipoyl)lysine <=> [Dihydrolipoyllysine-residue succinyltransferase] S-succinyldihydrolipoyllysine + CO2 (R01700, EC 1.2.4.2). Catalysed by multifunctional 2-oxoglutarate metabolism enzyme: kgd.
Step 5: [Dihydrolipoyllysine-residue succinyltransferase] S-succinyldihydrolipoyllysine <=> Succinyl-CoA + Enzyme N6-(dihydrolipoyl)lysine. Succinyl-CoA + Enzyme N6-(dihydrolipoyl)lysine <=> CoA + [Dihydrolipoyllysine-residue succinyltransferase] S-succinyldihydrolipoyllysine (R02570, EC 2.3.1.61). Catalysed by multifunctional 2-oxoglutarate metabolism enzyme: kgd.
Step 6: Enzyme N6-(dihydrolipoyl)lysine <=> Enzyme N6-(lipoyl)lysine. Enzyme N6-(dihydrolipoyl)lysine + NAD+ <=> Enzyme N6-(lipoyl)lysine + NADH + H+ (R07618, EC 1.8.1.4). Catalysed by dihydrolipoyl dehydrogenase: NI26_07190.
Step 7: Succinyl-CoA <=> Succinate. ATP + Succinate + CoA <=> ADP + Orthophosphate + Succinyl-CoA (R00405, EC 6.2.1.5). Catalysed by succinyl-CoA synthetase alpha subunit: NI26_14600; succinyl-CoA synthetase beta subunit: NI26_14605.
Step 8: Succinate <=> Fumarate. Quinone + Succinate <=> Hydroquinone + Fumarate (R02164, EC 1.3.5.1). Catalysed by succinate dehydrogenase flavoprotein subunit: NI26_10570; succinate dehydrogenase iron-sulfur subunit: NI26_10575; succinate dehydrogenase cytochrome b subunit: NI26_10560; succinate dehydrogenase membrane anchor subunit: NI26_10565.
Step 9: Fumarate <=> (S)-Malate. (S)-Malate <=> Fumarate + H2O (R01082, EC 4.2.1.2). Catalysed by fumarate hydratase, class II: aspA (NI26_03885).
Step 10: (S)-Malate => Oxaloacetate. (S)-Malate + Quinone <=> Oxaloacetate + Hydroquinone (R00361, EC 1.1.5.4). Catalysed by malate dehydrogenase (quinone): NI26_10800.

[Pyruvate oxidation, pyruvate => acetyl-CoA (module M00307, complete in this genome)]
Step 1: Pyruvate + Thiamin diphosphate => 2-(alpha-Hydroxyethyl)thiamine diphosphate. Pyruvate + Thiamin diphosphate <=> 2-(alpha-Hydroxyethyl)thiamine diphosphate + CO2 (R00014, EC 1.2.4.1). Catalysed by pyruvate dehydrogenase E1 component: NI26_06845.
Step 2: 2-(alpha-Hydroxyethyl)thiamine diphosphate + Enzyme N6-(lipoyl)lysine <=> [Dihydrolipoyllysine-residue acetyltransferase] S-acetyldihydrolipoyllysine + Thiamin diphosphate (R03270, EC 1.2.4.1). Catalysed by pyruvate dehydrogenase E1 component: NI26_06845.
Step 3: [Dihydrolipoyllysine-residue acetyltransferase] S-acetyldihydrolipoyllysine <=> Acetyl-CoA + Enzyme N6-(dihydrolipoyl)lysine. Acetyl-CoA + Enzyme N6-(dihydrolipoyl)lysine <=> CoA + [Dihydrolipoyllysine-residue acetyltransferase] S-acetyldihydrolipoyllysine (R02569, EC 2.3.1.12). Catalysed by pyruvate dehydrogenase E2 component (dihydrolipoyllysine-residue acetyltransferase): NI26_07185.
  Alternative to steps 1-3: Pyruvate => Acetyl-CoA. Pyruvate + CoA + NAD+ <=> Acetyl-CoA + CO2 + NADH + H+ (R00209, EC 1.2.1.104). Catalysed by pyruvate dehydrogenase E1 component: NI26_06845; dihydrolipoyl dehydrogenase: NI26_07190; pyruvate dehydrogenase E2 component (dihydrolipoyllysine-residue acetyltransferase): NI26_07185.
Step 4: Enzyme N6-(dihydrolipoyl)lysine <=> Enzyme N6-(lipoyl)lysine. Reaction R07618 (NI26_07190), as in step 6 of module M00009.

[Further reactions]
  Pyruvate => Oxaloacetate. ATP + Pyruvate + HCO3- <=> ADP + Orthophosphate + Oxaloacetate (R00344, EC 6.4.1.1). Catalysed by pyruvate carboxylase: NI26_06275.

[Modules complete in this genome]
  Citrate cycle, first carbon oxidation, oxaloacetate => 2-oxoglutarate (M00010)
  Citrate cycle, second carbon oxidation, 2-oxoglutarate => oxaloacetate (M00011)
  Citrate cycle (TCA cycle, Krebs cycle) (M00009)
  Pyruvate oxidation, pyruvate => acetyl-CoA (M00307)
